NAD biosynthesis from 2-amino-3-carboxymuconate semialdehyde in Nostoc punctiforme
Subsystem of Nostoc-punctiforme (paromita98/RECONSTRUCTION-OF-GENOME-SCALE-METABOLIC-MODEL), a genome-scale metabolic model of Nostoc punctiforme. It holds 5 reactions and 1 gene.

1. ATP:nicotinamide-nucleotide adenylyltransferase, EC 2.7.7.18
   ATP + Nicotinamide ribonucleotide <-> PPi + NAD  (cytosol)

2. Nicotinate-nucleotide:pyrophosphate phosphoribosyltransferase (carboxylating), EC 2.4.2.19
   H+ + PRPP + Quinolinate -> PPi + CO2 + Nicotinate ribonucleotide  (cytosol)

3. ATP:nicotinamide-nucleotide adenylyltransferase, EC 2.7.7.18
   ATP + Nicotinate ribonucleotide <-> PPi + Deamido-NAD  (cytosol)

4. deamido-NAD+:ammonia ligase (AMP-forming), EC 6.3.5.1
   NH3 + ATP + Deamido-NAD -> PPi + 2 H+ + NAD + AMP  (cytosol)
   Genes: NC_010628_1_7066111_7067766

5. Deamido-NAD+:L-glutamine amido-ligase (AMP-forming), EC 6.3.5.1
   H2O + ATP + L-Glutamine + Deamido-NAD -> PPi + 2 H+ + NAD + L-Glutamate + AMP  (cytosol)
   Genes: NC_010628_1_7066111_7067766